One subsystem of AGORA 1.03 Neisseria cinerea ATCC 14685, a genome-scale metabolic model of Neisseria cinerea ATCC 14685: 17 reactions and 11 genes.

1. 1-deoxy-D-xylulose 5-phosphate synthase, EC 2.2.1.7
   Glyceraldehyde 3-phosphate + H+ + pyruvate → CO2 + 1-deoxy-D-xylulose 5-phosphate  (cytosol)
   Genes: 546262.4.peg.831

2. 1-deoxy-D-xylulose reductoisomerase, reversible
   1-deoxy-D-xylulose 5-phosphate + H+ + NADPH ⇌ 2-C-methyl-D-erythritol 4-phosphate + NADP+  (cytosol)
   Genes: g.2181.peg.1947

3. 2-C-methyl-D-erythritol 4-phosphate cytidylyltransferase, EC 2.7.7.60
   2-C-methyl-D-erythritol 4-phosphate + CTP + H+ → 4-(cytidine 5-diphospho)-2-C-methyl-D-erythritol + Diphosphate  (cytosol)
   Genes: g.2181.peg.491

4. 4-(cytidine 5-diphospho)-2-C-methyl-D-erythritol kinase, EC 2.7.1.148
   4-(cytidine 5-diphospho)-2-C-methyl-D-erythritol + ATP → 2-phospho-4-(cytidine 5-diphospho)-2-C-methyl-D-erythritol + ADP + H+  (cytosol)
   Genes: g.2181.peg.915

5. 2-C-methyl-D-erythritol 2,4-cyclodiphosphate synthase, EC 4.6.1.12
   2-phospho-4-(cytidine 5-diphospho)-2-C-methyl-D-erythritol → 2-C-methyl-D-erythritol 2,4-cyclodiphosphate + CMP  (cytosol)
   Genes: g.2181.peg.926

6. 2C-methyl-D-erythritol 2,4 cyclodiphosphate dehydratase
   2-C-methyl-D-erythritol 2,4-cyclodiphosphate + NADH → 1-hydroxy-2-methyl-2-(E)-butenyl 4-diphosphate + H2O + NAD+  (cytosol)
   Genes: g.2181.peg.1753

7. 1-hydroxy-2-methyl-2-(E)-butenyl 4-diphosphate reductase (dmpp), EC 1.17.1.2
   1-hydroxy-2-methyl-2-(E)-butenyl 4-diphosphate + H+ + NADH → Dimethylallyl diphosphate + H2O + NAD+  (cytosol)
   Genes: g.2181.peg.1157

8. 4-hydroxy-3-methylbut-2-enyl diphosphate reductase (NADP), reversible
   1-hydroxy-2-methyl-2-(E)-butenyl 4-diphosphate + H+ + NADPH ⇌ Dimethylallyl diphosphate + H2O + NADP+  (cytosol)
   Genes: g.2181.peg.1157

9. 1-hydroxy-2-methyl-2-(E)-butenyl 4-diphosphate reductase (ipdp), EC 1.17.1.2
   1-hydroxy-2-methyl-2-(E)-butenyl 4-diphosphate + H+ + NADH → H2O + Isopentenyl diphosphate + NAD+  (cytosol)
   Genes: g.2181.peg.1157

10. geranylgeranyltranstransferase, EC 2.5.1.81
   2-trans,6-trans,10-trans-geranylgeranyl diphosphate(3-) + Isopentenyl diphosphate → all-trans-Pentaprenyl diphosphate + Diphosphate  (cytosol)
   Genes: g.2181.peg.689 or g.2181.peg.972

11. trans-pentaprenyltranstransferase, EC 2.5.1.-
   Isopentenyl diphosphate + all-trans-Pentaprenyl diphosphate → all-trans-Hexaprenyl diphosphate + Diphosphate  (cytosol)
   Genes: g.2181.peg.972 or g.2181.peg.689

12. trans-hexaprenyltranstransferase, EC 2.5.1.-
   all-trans-Hexaprenyl diphosphate + Isopentenyl diphosphate → all-trans-Heptaprenyl diphosphate + Diphosphate  (cytosol)
   Genes: g.2181.peg.972 or g.2181.peg.689

13. all-trans-Heptaprenyltransferase
   all-trans-Heptaprenyl diphosphate + Isopentenyl diphosphate → all-trans-Octaprenyl diphosphate + Diphosphate  (cytosol)
   Genes: g.2181.peg.972 or g.2181.peg.689

14. isopentenyl-diphosphateNAD(P)+ oxidoreductase
   1-hydroxy-2-methyl-2-(E)-butenyl 4-diphosphate + H+ + NADPH → H2O + Isopentenyl diphosphate + NADP+  (cytosol)
   Genes: g.2181.peg.1157

15. geranylgeranyltransferase
   2 2-trans,6-trans,10-trans-geranylgeranyl diphosphate(3-) ⇌ Prephytoene diphosphate + Diphosphate  (cytosol)
   Genes: g.2181.peg.1337 or g.2181.peg.813

16. geranylgeranyltransferase
   Prephytoene diphosphate ⇌ Phytoene + Diphosphate  (cytosol)
   Genes: g.2181.peg.1337 or g.2181.peg.813

17. geranylgeranyltransferase
   Prephytoene diphosphate ⇌ 15-cis-Phytoene + Diphosphate  (cytosol)
   Genes: g.2181.peg.813 or g.2181.peg.1337

Genes: g.2181.peg.915, g.2181.peg.1157, g.2181.peg.1947, 546262.4.peg.831, g.2181.peg.1337, g.2181.peg.813, g.2181.peg.689, g.2181.peg.972, g.2181.peg.1753, g.2181.peg.926, g.2181.peg.491

Subsystem: Terpenoid backbone biosynthesis